One subsystem of blankName (saracardoso/Metabolic_Models), a genome-scale metabolic model of Homo sapiens: 118 reactions and 159 genes.

- dUDP + H2O -> dUMP + H+ + Pi in the cytosol. MAR03965 (EC 3.6.1.23), encoded by DUT.
- ADP + dUDP <-> ATP + dUMP in the cytosol. MAR03968 (EC 2.7.4.9), encoded by DTYMK.
- ATP + H2O -> AMP + H+ + PPi in the mitochondria. MAR03966 (EC 3.6.1.19), encoded by ITPA.
- CDP + GDP <-> CMP + GTP in the cytosol. MAR03967 (EC 2.7.4.14), encoded by CMPK1.
- ADP + H2O -> AMP + H+ + Pi in the extracellular. MAR03999 (EC 3.6.1.5), encoded by ENTPD1 or ENTPD3 or ENTPD8. PMID 11278936. Closed in the default model.
- ADP + CDP <-> ATP + CMP in the cytosol. MAR04024 (EC 2.7.4.14, 2.7.4.25), encoded by CMPK1. PMID 10462544, 11912132, 132087, 7581800, 8867780.
- ADP + CDP <-> ATP + CMP in the mitochondria. MAR04026 (EC 2.7.4.14), encoded by CMPK2. PMID 10462544, 11912132, 132087, 7581800, 8867780.
- ATP + thymidine -> ADP + dTMP + H+ in the cytosol. MAR04054 (EC 2.7.1.21), encoded by TK1. PMID 1063125, 14519855, 3457791. Closed in the default model.
- H2O + UTP -> H+ + Pi + UDP in the extracellular. MAR04061 (EC 3.6.1.39, 3.6.1.5), encoded by ENTPD1 or ENTPD3 or ENTPD8. PMID 15652174, 16752921, 17095758.
- adenosine + ATP -> ADP + AMP + H+ in the mitochondria. MAR04083, encoded by ADK or DCK. Closed in the default model.
- GTP + H2O -> GDP + H+ + Pi in the extracellular. MAR04136 (EC 3.6.5.1, 3.6.5.2, 3.6.5.3, 3.6.5.4, 3.6.5.5, 3.6.5.6), encoded by ENTPD2 or DNM2 or DNM1L or EEF1A2 or DNM1 or ENTPD1 or EFL1 or EEF1A1 or GFM2 or EEF2 or ENTPD3 or GFM1 or CANT1 or TUFM or ENTPD5 or ENTPD8 or ENTPD4 or ENTPD6 or DNM3. PMID 15652174, 16752921, 17095758.
- ATP + cytidine -> ADP + CMP + H+ in the cytosol. MAR04180 (EC 2.7.1.48), encoded by UCK1 or UCK2 or UCKL1. PMID 132087, 64250.
- ATP + H+ + sulfate -> adenylyl sulfate + PPi in the cytosol. MAR04185 (EC 2.7.7.4), encoded by PAPSS1 or PAPSS2. PMID 10679223. Closed in the default model.
- adenylyl sulfate + ATP -> ADP + H+ + PAPS in the cytosol. MAR04186 (EC 2.7.1.25), encoded by PAPSS1 or PAPSS2. PMID 10679223, 11931637. Closed in the default model.
- H2O + IDP -> H+ + IMP + Pi in the extracellular. MAR04342 (EC 3.6.1.5, 3.6.1.6), encoded by ENTPD2 or ENTPD1 or ENTPD3 or CANT1 or ENTPD5 or ENTPD8 or ENTPD4 or ENTPD6. PMID 15652174, 16752921, 17095758. Closed in the default model.
- 5,6-Dihydrouracil + NAD+ -> H+ + NADH + uracil in the cytosol. MAR04344 (EC 1.3.1.1), no gene assigned. PMID 1260500. Closed in the default model.
- 2-deoxy-D-ribose-1-phosphate + uracil <-> deoxyuridine + Pi in the cytosol. MAR04680 (EC 2.4.2.3), encoded by UPP2 or UPP1. PMID 14038100, 14156740, 6198074, 7838140.
- ATP + deoxyuridine -> ADP + dUMP + H+ in the cytosol. MAR04641 (EC 2.7.1.21), encoded by TK1. PMID 1063125, 16630572, 3457791. Closed in the default model.
- ATP + thymidine -> ADP + dTMP + H+ in the mitochondria. MAR04483 (EC 2.7.1.21), encoded by TK2. PMID 1063125, 14519855, 3457791.
- dCDP + H2O -> dCMP + H+ + Pi in the cytosol. MAR04516 (EC 3.6.1.12), encoded by DCTPP1. PMID 6121703. Closed in the default model.
- dCMP + H2O -> dUMP + NH3 in the cytosol. MAR04507 (EC 3.5.4.12), encoded by DCTD. PMID 8448179. Closed in the default model.
- dCDP + dGDP <-> dCMP + dGTP in the cytosol. MAR08450 (EC 2.7.4.14), encoded by CMPK1.
- 2 dCDP <-> dCMP + dCTP in the cytosol. MAR08452 (EC 2.7.4.14), encoded by CMPK1.
- dADP + dCDP <-> dATP + dCMP in the cytosol. MAR08454 (EC 2.7.4.14), encoded by CMPK1.
- 0.3 dATP + 0.2 dCTP + 0.2 dGTP + 0.3 dTTP -> DNA + PPi in the cytosol. MAR07160 (EC 2.7.7.7), encoded by (POLE4 and POLE3) or (POLD1 and POLD3 and POLD2 and POLD4) or (POLA2 and POLA1) or (POLA2 and POLD1 and POLD3 and POLE2 and POLA1 and POLD2 and POLE4 and POLE3 and POLD4 and POLE) or REV3L or POLQ or POLB or POLI or RFC5 or TENT4A or POLK or POLM or POLN or MYBBP1A or POLG or POLL or POLH or POLG2.
- DNA + H2O -> 0.3 dAMP + 0.2 dCMP + 0.2 dGMP + 0.3 dTMP + H+ in the cytosol. MAR07163 (EC 3.1.11.2), encoded by (RAD1 and RAD9A) or ATRIP or TREX2 or TREX1.
- 2 dADP <-> dAMP + dATP in the cytosol. MAR07802 (EC 2.7.4.3), encoded by AK5.
- dADP + UDP <-> dATP + UMP in the cytosol. MAR07869 (EC 2.7.4.14), encoded by CMPK1.
- CDP + dADP <-> CMP + dATP in the cytosol. MAR08469 (EC 2.7.4.14), encoded by CMPK1.
- CDP + UDP <-> CTP + UMP in the cytosol. MAR07863 (EC 2.7.4.14), encoded by CMPK1.
- 0.18 ATP + 0.3 CTP + 0.34 GTP + 0.18 UTP -> PPi + RNA in the cytosol. MAR07161 (EC 2.7.7.6, 2.7.7.19, 2.7.7.52), encoded by (POLR3G or POLR3GL) and (PAPOLA or PAPOLG or TENT2 or PAPOLB) and (TUT7 or TUT4 or TUT1) and POLR2J and POLR3B and POLR2B and POLR3E and POLR1H and POLR1A and POLR2E and POLRMT and POLR2F and POLR3H and POLR2C and POLR2I and MTPAP and POLR1B and POLR3F and POLR1E and POLR2D and POLR2K and POLR3A and POLR3K and POLR2H and POLR2G and POLR3D and POLR1C and POLR2L and POLR2A and POLR3C and POLR1D. Closed in the default model.
- H2O + RNA -> 0.18 AMP + 0.3 CMP + 0.34 GMP + H+ + 0.18 UMP in the cytosol. MAR07164 (EC 3.1.11.2), encoded by (RAD1 and RAD9A) or ATRIP or TREX2 or TREX1.
- 2 UDP <-> UMP + UTP in the cytosol. MAR07865 (EC 2.7.4.14), encoded by CMPK1.
- GDP + UDP <-> GTP + UMP in the cytosol. MAR07867 (EC 2.7.4.14), encoded by CMPK1.
- dCDP + UDP <-> dCTP + UMP in the cytosol. MAR07871 (EC 2.7.4.14), encoded by CMPK1.
- CDP + dCDP <-> CMP + dCTP in the cytosol. MAR08471 (EC 2.7.4.14), encoded by CMPK1.
- dGDP + UDP <-> dGTP + UMP in the cytosol. MAR07873 (EC 2.7.4.14), encoded by CMPK1.
- CDP + dGDP <-> CMP + dGTP in the cytosol. MAR08448 (EC 2.7.4.14), encoded by CMPK1.
- dCDP + UDP <-> dCMP + UTP in the cytosol. MAR08456 (EC 2.7.4.14), encoded by CMPK1.
- CDP + dCDP <-> CTP + dCMP in the cytosol. MAR08463 (EC 2.7.4.14), encoded by CMPK1.
- 2 CDP <-> CMP + CTP in the cytosol. MAR08465 (EC 2.7.4.14), encoded by CMPK1.
- CDP + UDP <-> CMP + UTP in the cytosol. MAR08467 (EC 2.7.4.14), encoded by CMPK1.
- ATP + deoxyguanosine -> ADP + dGMP + H+ in the mitochondria. MAR04601 (EC 2.7.1.113), encoded by DGUOK. PMID 15748706.
- ATP + deoxyadenosine -> ADP + dAMP + H+ in the cytosol. MAR04633 (EC 2.7.1.76), encoded by ADA. PMID 11812127, 202960.
- 10-formyl-THF + GAR -> H+ + N-formyl-GAR + THF in the cytosol. MAR04806 (EC 2.1.2.2), encoded by GART. PMID 11381136, 4084560, 9265631.
- guanosine + H2O -> NH3 + xanthosine in the cytosol. MAR05394 (EC 3.5.4.15), no gene assigned. PMID 10348987, 14725335.
- 0.18 ADP + 0.3 CDP + 0.34 GDP + 0.18 UDP -> Pi + RNA in the cytosol. MAR07162 (EC 2.7.7.8), encoded by (POLR3G or POLR3GL) and (PAPOLA or PAPOLG or TENT2 or PAPOLB) and (TUT7 or TUT4 or TUT1) and POLR2J and POLR3B and POLR2B and POLR3E and POLR1H and POLR1A and POLR2E and POLRMT and POLR2F and POLR3H and POLR2C and POLR2I and MTPAP and POLR1B and POLR3F and POLR1E and POLR2D and POLR2K and POLR3A and POLR3K and POLR2H and POLR2G and POLR3D and POLR1C and POLR2L and POLR2A and POLR3C and POLR1D.
- AMP + H2O -> adenosine + Pi in the lysosome. MAR07713 (EC 3.1.3.5), encoded by NT5C2 or NT5C1A or NT5C3A or NT5C or NT5E or NT5C3B or NT5C1B or NT5M or NT5C1B-RDH14. Closed in the default model.
- H2O + UMP -> Pi + uridine in the lysosome. MAR07716 (EC 3.1.3.5), encoded by NT5C2 or NT5C1A or NT5C3A or NT5C or NT5E or NT5C3B or NT5C1B or NT5M or NT5C1B-RDH14. Closed in the default model.
- CMP + H2O -> cytidine + Pi in the lysosome. MAR07721 (EC 3.1.3.5), encoded by NT5C2 or NT5C1A or NT5C3A or NT5C or NT5E or NT5C3B or NT5C1B or NT5M or NT5C1B-RDH14. Closed in the default model.
- dTMP + H2O -> Pi + thymidine in the lysosome. MAR07725 (EC 3.1.3.-), encoded by NT5C2 or NT5C1A or NT5C3A or NT5C or NT5E or NT5C3B or NT5C1B or NT5M or NT5C1B-RDH14. Closed in the default model.
- GMP + H2O -> guanosine + Pi in the lysosome. MAR07728 (EC 3.1.3.5), encoded by NT5C2 or NT5C1A or NT5C3A or NT5C or NT5E or NT5C3B or NT5C1B or NT5M or NT5C1B-RDH14. Closed in the default model.
- ADP + GDP <-> AMP + GTP in the cytosol. MAR07800 (EC 2.7.4.3), encoded by AK5.
- ADP + GDP <-> AMP + GTP in the mitochondria. MAR07801 (EC 2.7.4.10), encoded by AK3.
- 2 UDP <-> UMP + UTP in the nucleus. MAR07866 (EC 2.7.4.14), encoded by CMPK1.
- CDP + UDP <-> CTP + UMP in the nucleus. MAR07864 (EC 2.7.4.14), encoded by CMPK1.
- ADP + CTP -> ATP + CDP in the nucleus. MAR07885 (EC 2.7.4.6), encoded by NME1-NME2 or NME1 or NME2. Closed in the default model.
- CDP + dGDP <-> CMP + dGTP in the nucleus. MAR08449 (EC 2.7.4.14), encoded by CMPK1.
- dGDP + UDP <-> dGTP + UMP in the nucleus. MAR07874 (EC 2.7.4.14), encoded by CMPK1.
- ADP + dGTP -> ATP + dGDP in the nucleus. MAR07888 (EC 2.7.4.6), encoded by NME1-NME2 or NME1 or NME2. Closed in the default model.
- dCDP + dGDP <-> dCMP + dGTP in the nucleus. MAR08451 (EC 2.7.4.14), encoded by CMPK1.
- 2 dCDP <-> dCMP + dCTP in the nucleus. MAR08453 (EC 2.7.4.14), encoded by CMPK1.
- dADP + dCDP <-> dATP + dCMP in the nucleus. MAR08455 (EC 2.7.4.14), encoded by CMPK1.
- dADP + UDP <-> dATP + UMP in the nucleus. MAR07870 (EC 2.7.4.14), encoded by CMPK1.
- ADP + dATP -> ATP + dADP in the nucleus. MAR07892 (EC 2.7.4.6), encoded by NME1-NME2 or NME1 or NME2. Closed in the default model.
- CDP + dADP <-> CMP + dATP in the nucleus. MAR08470 (EC 2.7.4.14), encoded by CMPK1.
- GDP + UDP <-> GTP + UMP in the nucleus. MAR07868 (EC 2.7.4.14), encoded by CMPK1.
- dCDP + UDP <-> dCTP + UMP in the nucleus. MAR07872 (EC 2.7.4.14), encoded by CMPK1.
- ADP + dCTP -> ATP + dCDP in the nucleus. MAR07891 (EC 2.7.4.6), encoded by NME1-NME2 or NME1 or NME2. Closed in the default model.
- dCDP + UDP <-> dCMP + UTP in the nucleus. MAR08457 (EC 2.7.4.14), encoded by CMPK1.
- ADP + dCDP <-> ATP + dCMP in the nucleus. MAR08459 (EC 2.7.4.14), encoded by CMPK1.
- CDP + dCDP <-> CTP + dCMP in the nucleus. MAR08460 (EC 2.7.4.14), encoded by CMPK1.
- 2 CDP <-> CMP + CTP in the nucleus. MAR08466 (EC 2.7.4.14), encoded by CMPK1.
- dCDP + GDP <-> dCMP + GTP in the nucleus. MAR08462 (EC 2.7.4.14), encoded by CMPK1.
- ADP + dCMP + H+ <-> ATP + deoxycytidine in the nucleus. MAR08478 (EC 2.7.1.74), encoded by DCK.
- dCMP + H+ + UDP <-> deoxycytidine + UTP in the nucleus. MAR08479 (EC 2.7.1.74), encoded by DCK.
- deoxycytidine + H2O -> deoxyuridine + NH3 in the nucleus. MAR08480 (EC 3.5.4.5), encoded by AICDA. Closed in the default model.
- ADP + UTP -> ATP + UDP in the nucleus. MAR07884 (EC 2.7.4.6), encoded by NME1-NME2 or NME1 or NME2. Closed in the default model.
- CDP + UDP <-> CMP + UTP in the nucleus. MAR08468 (EC 2.7.4.14), encoded by CMPK1.
- CDP + dCDP <-> CMP + dCTP in the nucleus. MAR08472 (EC 2.7.4.14), encoded by CMPK1.
- ADP + UDP <-> ATP + UMP in the nucleus. MAR07876 (EC 2.7.4.14), encoded by CMPK1.
- ADP + CDP <-> ATP + CMP in the nucleus. MAR08458 (EC 2.7.4.14), encoded by CMPK1.
- CDP + GDP <-> CMP + GTP in the nucleus. MAR08464 (EC 2.7.4.14), encoded by CMPK1.
- ADP + UDP -> ATP + UMP in the mitochondria. MAR07875 (EC 2.7.4.14), encoded by CMPK2. Closed in the default model.
- H2O + UMP -> Pi + uridine in the mitochondria. MAR07717, encoded by NT5C2 or NT5C1A or NT5C3A or NT5C or NT5E or NT5C3B or NT5C1B or NT5M or NT5C1B-RDH14. Closed in the default model.
- ADP + dITP -> ATP + dIDP in the cytosol. MAR07878 (EC 2.7.4.6), encoded by NME1-NME2 or NME3 or NME4 or NME5 or NME7 or NME6 or NME1 or NME2. Closed in the default model.
- dITP + H2O -> dIMP + H+ + PPi in the cytosol. MAR07879 (EC 3.6.1.19), encoded by ITPA.
- dIMP + H2O -> deoxyinosine + Pi in the cytosol. MAR07880 (EC 3.1.3.-), encoded by NT5C.
- ADP + dITP -> ATP + dIDP in the nucleus. MAR07881 (EC 2.7.4.6), encoded by NME1-NME2 or NME1 or NME2. Closed in the default model.
- ADP + GTP -> ATP + GDP in the nucleus. MAR07882 (EC 2.7.4.6), encoded by NME1-NME2 or NME1 or NME2. Closed in the default model.
- ADP + UTP -> ATP + UDP in the mitochondria. MAR07883 (EC 2.7.4.6), encoded by NME1-NME2 or NME3 or NME4 or NME5 or NME7 or AK9 or NME6 or NME1 or NME2. Closed in the default model.
- ADP + dTTP -> ATP + dTDP in the mitochondria. MAR07886 (EC 2.7.4.6), encoded by NME1-NME2 or NME3 or NME4 or NME5 or NME7 or AK9 or NME6 or NME1 or NME2. Closed in the default model.
- ADP + dTTP -> ATP + dTDP in the nucleus. MAR07887 (EC 2.7.4.6), encoded by NME1-NME2 or NME1 or NME2. Closed in the default model.
- ADP + dUTP -> ATP + dUDP in the nucleus. MAR07889 (EC 2.7.4.6), encoded by NME1-NME2 or NME1 or NME2. Closed in the default model.
- ADP + dCTP -> ATP + dCDP in the mitochondria. MAR07890 (EC 2.7.4.6), encoded by NME1-NME2 or NME3 or NME4 or NME5 or NME7 or AK9 or NME6 or NME1 or NME2. Closed in the default model.
- ADP + ITP -> ATP + IDP in the nucleus. MAR07893 (EC 2.7.4.6), encoded by NME1-NME2 or NME1 or NME2. Closed in the default model.
- cGMP + H2O -> GMP + H+ in the nucleus. MAR08083 (EC 3.1.4.35), encoded by PDE4A or PDE8A or PDE6C or PDE4C or PDE10A or PDE8B or PDE4D or PDE1A or PDE1B or PDE11A or PDE6A or PDE6B or IL18BP or PDE5A or PDE6H or PDE3B or PDE1C or PDE6D or PDE9A or PDE7B or PDE3A or PDE4B or PDE6G or PDE2A or PDE7A. Closed in the default model.
- cGMP + H2O -> GMP + H+ in the Golgi apparatus. MAR08085 (EC 3.1.4.17), encoded by PDE4A or PDE8A or PDE6C or PDE4C or PDE10A or PDE8B or PDE4D or PDE1A or PDE1B or PDE11A or PDE6A or PDE6B or IL18BP or PDE5A or PDE6H or PDE3B or PDE1C or PDE6D or PDE9A or PDE7B or PDE3A or PDE4B or PDE6G or PDE2A or PDE7A. Closed in the default model.
- cAMP + H2O -> AMP + H+ in the Golgi apparatus. MAR08087 (EC 3.1.4.17), encoded by PDE4A or PDE8A or PDE6C or PDE4C or PDE10A or PDE8B or PDE4D or PDE1A or PDE1B or PDE11A or PDE6A or PDE6B or IL18BP or PDE5A or PDE6H or PDE3B or PDE1C or PDE6D or PDE9A or PDE7B or PDE3A or PDE4B or PDE6G or PDE2A or PDE7A. Closed in the default model.
- ADP-glucose + H2O -> AMP + glucose-1-phosphate + 2 H+ in the cytosol. MAR08443 (EC 3.6.1.13), encoded by NUDT5 or ADPRM or NUDT9. Closed in the default model.
- ADP-mannose + H2O -> AMP + 2 H+ + mannose-1-phosphate in the cytosol. MAR08444 (EC 3.6.1.13), encoded by NUDT5 or ADPRM or NUDT9. Closed in the default model.
- ATP + cytidine -> ADP + CMP + H+ in the mitochondria. MAR08445, encoded by UCK1 or UCK2 or UCKL1.
- cytidine + H2O -> NH3 + uridine in the nucleus. MAR08446 (EC 3.5.4.5), encoded by AICDA. Closed in the default model.
- dCDP + GDP -> dCMP + GTP in the cytosol. MAR08461 (EC 2.7.4.3), encoded by AK5. Closed in the default model.
- deoxyadenosine + H2O -> deoxyinosine + NH3 in the extracellular. MAR08473 (EC 3.5.4.4), encoded by ADA.
- ATP + 2 H2O -> AMP + 2 H+ + 2 Pi in the extracellular. MAR08474 (EC 3.6.1.5, 3.6.1.6, 3.6.1.42), encoded by ENTPD2 or ENTPD1 or ENTPD3 or CANT1 or ENTPD5 or ENTPD8 or ENTPD4 or ENTPD6. Closed in the default model.
- ADP + dCMP + H+ <-> ATP + deoxycytidine in the mitochondria. MAR08477, encoded by DCK.
- dADP + dGDP -> dATP + dGMP in the mitochondria. MAR08481, no gene assigned. Closed in the default model.
- H+ + NADPH + oxidized thioredoxin -> NADP+ + thioredoxin in the mitochondria. MAR08482 (EC 1.8.1.9), encoded by TXNRD2 or TXNRD3 or TXNRD1. Closed in the default model.
- dUTP + H2O -> dUMP + H+ + PPi in the nucleus. MAR08483 (EC 3.6.1.23), encoded by DUT.
- H2O + UDP -> H+ + Pi + UMP in the Golgi apparatus. MAR08485 (EC 3.6.1.6), encoded by CANT1 or ENTPD4 or ENTPD6.
- adenosine + Pi -> adenine + ribose-1-phosphate in the cytosol. MAR08486 (EC 2.4.2.1), encoded by PNP. Closed in the default model.
- H2O + UMP -> Pi + uridine in the extracellular. MAR08487 (EC 3.1.3.5), encoded by NT5C3A or NT5E. Closed in the default model.
- H2O + XTP -> H+ + PPi + xanthosine-5-phosphate in the cytosol. MAR08488 (EC 3.6.1.19), encoded by ITPA.
- H2O + ITP -> H+ + IMP + PPi in the cytosol. MAR08489 (EC 3.6.1.19), encoded by ITPA.
- ATP + dUMP -> ADP + dUDP in the mitochondria. MAR04640 (EC 2.7.4.4, 2.7.4.9), encoded by DTYMK. PMID 13363863, 13363863. Closed in the default model.
- ATP + deoxyuridine -> ADP + dUMP + H+ in the mitochondria. MAR06625 (EC 2.7.1.21), encoded by TK2.
- dUMP + H2O -> deoxyuridine + Pi in the mitochondria. MAR06626 (EC 3.1.3.-), encoded by NT5C or NT5M.

Genes: DUT, ITPA, CMPK1, DTYMK, ENTPD1, ENTPD3, ENTPD8, CMPK2, TK1, ADK, DCK, ENTPD2, DNM2, DNM1L, EEF1A2, DNM1, EFL1, EEF1A1, GFM2, EEF2, GFM1, CANT1, TUFM, ENTPD5, ENTPD4, ENTPD6, DNM3, UCK1, UCK2, UCKL1, PAPSS1, PAPSS2, TK2, DCTD, DCTPP1, DGUOK, ADA, UPP2, UPP1, GART, NT5C, NT5M, POLE4, POLE3, POLD1, POLD3, POLD2, POLD4, POLA2, POLA1, POLE2, POLE, REV3L, POLQ, POLB, POLI, RFC5, TENT4A, POLK, POLM, POLN, MYBBP1A, POLG, POLL, POLH, POLG2, POLR3G, POLR3GL, PAPOLA, PAPOLG, TENT2, PAPOLB, TUT7, TUT4, TUT1, POLR2J, POLR3B, POLR2B, POLR3E, POLR1H, POLR1A, POLR2E, POLRMT, POLR2F, POLR3H, POLR2C, POLR2I, MTPAP, POLR1B, POLR3F, POLR1E, POLR2D, POLR2K, POLR3A, POLR3K, POLR2H, POLR2G, POLR3D, POLR1C, POLR2L, POLR2A, POLR3C, POLR1D, RAD1, RAD9A, ATRIP, TREX2, TREX1, NT5C2, NT5C1A, NT5C3A, NT5E, NT5C3B, NT5C1B, NT5C1B-RDH14, AK5, AK3, NME1-NME2, NME3, NME4, NME5, NME7, NME6, NME1, NME2, AK9, PDE4A, PDE8A, PDE6C, PDE4C, PDE10A, PDE8B, PDE4D, PDE1A, PDE1B, PDE11A, PDE6A, PDE6B, IL18BP, PDE5A, PDE6H, PDE3B, PDE1C, PDE6D, PDE9A, PDE7B, PDE3A, PDE4B, PDE6G, PDE2A, PDE7A, NUDT5, ADPRM, NUDT9, AICDA, TXNRD2, TXNRD3, TXNRD1, PNP

Subsystem: Nucleotide metabolism